Base excision repair - Canis lupus dingo (dingo)
KEGG pathway clud03410
Organism: Canis lupus dingo (dingo) (Eukaryotes > Animals > Mammals > Carnivora)
Projected from a reference pathway through KEGG orthologs, so not all of it need apply to this organism.
Class: Genetic Information Processing > Replication and repair

Genes:
- POLE (112676379): DNA polymerase epsilon catalytic subunit A isoform X1 [K02324; EC 2.7.7.7]
- POLE2 (112657314): DNA polymerase epsilon subunit 2 isoform X3 [K02325; EC 2.7.7.7]
- POLE3 (112649884): DNA polymerase epsilon subunit 3 [K02326; EC 2.7.7.7]
- POLD1 (112645105): DNA polymerase delta catalytic subunit [K02327; EC 2.7.7.7]
- POLD2 (112650673): DNA polymerase delta subunit 2 isoform X5 [K02328]
- POLB (112656224): DNA polymerase beta isoform X1 [K02330; EC 2.7.7.7, 4.2.99.-]
- POLG (112654136): DNA polymerase subunit gamma-1 isoform X1 [K02332; EC 2.7.7.7]
- POLG2 (112652922): DNA polymerase gamma 2 [K02333]
- POLD3 (112667424): DNA polymerase delta subunit 3 isoform X3 [K03504]
- POLD4 (112659390): DNA polymerase delta subunit 4 isoform X2 [K03505]
- POLE4 (112664265): DNA polymerase epsilon subunit 4 isoform X1 [K03506; EC 2.7.7.7]
- POLL (112672222): DNA polymerase lambda isoform X1 [K03512; EC 2.7.7.7, 4.2.99.-]
- MUTYH (112642578): adenine DNA glycosylase isoform X3 [K03575; EC 3.2.2.31]
- 112659845: LOW QUALITY PROTEIN: uracil-DNA glycosylase-like [K03648; EC 3.2.2.27]
- UNG (112676717): uracil-DNA glycosylase [K03648; EC 3.2.2.27]
- MPG (112640653): DNA-3-methyladenine glycosylase isoform X1 [K03652; EC 3.2.2.21]
- OGG1 (112662164): N-glycosylase/DNA lyase isoform X1 [K03660; EC 3.2.2.-, 4.2.99.18]
- FEN1 (112659418): flap endonuclease 1 [K04799; EC 3.1.-.-]
- PCNA (112673637): proliferating cell nuclear antigen isoform X1 [K04802]
- PARG (112671993): poly(ADP-ribose) glycohydrolase isoform X1 [K07759; EC 3.2.1.143]
- PNKP (112645122): bifunctional polynucleotide phosphatase/kinase isoform X2 [K08073; EC 3.1.3.32, 2.7.1.78]
- NEIL1 (112675565): endonuclease 8-like 1 isoform X2 [K10567; EC 3.2.2.-, 4.2.99.18]
- NEIL2 (112669646): endonuclease 8-like 2 [K10568; EC 3.2.2.-, 4.2.99.18]
- NEIL3 (112651115): LOW QUALITY PROTEIN: endonuclease 8-like 3 [K10569; EC 3.2.2.-, 4.2.99.18]
- LIG1 (112645220): DNA ligase 1 isoform X3 [K10747; EC 6.5.1.1, 6.5.1.6, 6.5.1.7]
- RFC1 (112653443): replication factor C subunit 1 isoform X3 [K10754]
- RFC2 (112646132): replication factor C subunit 2 isoform X1 [K10755]
- RFC4 (112662639): replication factor C subunit 4 isoform X1 [K10755]
- RFC3 (112669417): replication factor C subunit 3 isoform X1 [K10756]
- RFC5 (112676634): replication factor C subunit 5 isoform X1 [K10756]
- APEX1 (112654417): DNA-(apurinic or apyrimidinic site) endonuclease [K10771; EC 3.1.11.2]
- 125752830: DNA-(apurinic or apyrimidinic site) endonuclease-like [K10771; EC 3.1.11.2]
- NTHL1 (112640547): endonuclease III-like protein 1 isoform X5 [K10773; EC 3.2.2.-, 4.2.99.18]
- LIG3 (112655392): DNA ligase 3 isoform X1 [K10776; EC 6.5.1.1]
- PARP2 (112654339): poly [ADP-ribose] polymerase 2 [K10798, K28005; EC 2.4.2.-, 2.4.2.30]
- PARP3 (112665865): protein mono-ADP-ribosyltransferase PARP3 isoform X1 [K10798; EC 2.4.2.-]
- PARP4 (112669576): protein mono-ADP-ribosyltransferase PARP4 isoform X2 [K10798; EC 2.4.2.-]
- SMUG1 (112667156): single-strand selective monofunctional uracil DNA glycosylase isoform X1 [K10800; EC 3.2.2.-]
- MBD4 (112661329): methyl-CpG-binding domain protein 4 isoform X1 [K10801; EC 3.2.2.-]
- 112649329: high mobility group protein B1-like [K10802]
- 112655637: high mobility group protein B1-like [K10802]
- HMGB1 (112669459): high mobility group protein B1 [K10802]
- XRCC1 (112645369): DNA repair protein XRCC1 [K10803]
- TDP1 (112657982): tyrosyl-DNA phosphodiesterase 1 isoform X1 [K10862; EC 3.1.4.-]
- APTX (112650187): aprataxin isoform X1 [K10863; EC 3.6.1.70, 3.6.1.71, 3.6.1.72]
- ADPRS (112642405): ADP-ribosylhydrolase ARH3 [K11687; EC 3.2.1.143]
- TDG (112654630): G/T mismatch-specific thymine DNA glycosylase isoform X1 [K20813; EC 3.2.2.29]
- PARP1 (112648806): poly [ADP-ribose] polymerase 1 [K24070; EC 2.4.2.30]
